One subsystem of GCA_042849935.1 (dienerlab/2026_strain_course), a genome-scale metabolic model of an organism or community that the file does not name: 6 reactions and 3 genes.

- 2 S-Adenosyl-L-methionine + UroporphyrinogenIII <=> H+ + 2 S-Adenosyl-homocysteine + Precorrin 2 in the cytosol. S-Adenosyl-L-methionine:uroporphyrin-III C-methyltransferase (EC 2.1.1.107), encoded by BAABZL010000001_1_2844.
- S-Adenosyl-L-methionine + Precorrin 4 <=> H+ + S-Adenosyl-homocysteine + Precorrin 5 in the cytosol. S-adenosyl-L-methionine:precorrin-4 C11 methyltransferase (EC 2.1.1.133), encoded by BAABZL010000001_1_3254.
- S-Adenosyl-L-methionine + UroporphyrinogenIII <=> H+ + S-Adenosyl-homocysteine + Precorrin 1 in the cytosol. S-adenosyl-L-methionine:uroporphyrinogen-III C-methyltransferase (EC 2.1.1.107), encoded by BAABZL010000001_1_2844.
- S-Adenosyl-L-methionine + Precorrin 1 <=> S-Adenosyl-homocysteine + Precorrin 2 in the cytosol. S-adenosyl-L-methionine:precorrin-1 C-methyltransferase (EC 2.1.1.107), encoded by BAABZL010000001_1_2844.
- S-Adenosyl-L-methionine + Cobalt-precorrin 4 => H+ + S-Adenosyl-homocysteine + Cobalt-precorrin 5 in the cytosol. cobalt-precorrin-4 methyltransferase (EC 2.1.1.133), encoded by BAABZL010000001_1_3254.
- 2 H2O + 2 ATP + 2 L-Glutamine + Hydrogenobyrinate => 2 Phosphate + 2 H+ + 2 ADP + 2 L-Glutamate + Hydrogenobyrinate diamide in the cytosol. rxn06887 (EC 6.3.5.9), encoded by BAABZL010000001_1_3251.

Genes: BAABZL010000001_1_2844, BAABZL010000001_1_3254, BAABZL010000001_1_3251

Subsystem: cob(II)yrinate a,c-diamide biosynthesis II (late cobalt incorporation)